Phosphonate and phosphinate metabolism in Zea mays
Subsystem of v1 (niazchebuet/mazie_CH), a genome-scale metabolic model of Zea mays. It holds 10 reactions and 2 genes.
The model file names no subsystems; reactions are grouped by the subsystem or pathway that their identifiers have in BiGG, VMH, KEGG or MetaCyc, so a group may be only a fragment of its pathway.

1. CTP ethanolamine-phosphate cytidylyltransferase
   2-Aminoethylphosphonate + CTP → Diphosphate + CMP-2-Aminoethylphosphonate  ( Bundle sheath mitochondria)
   Genes: LOC103654297

2. CMP-2-aminoethylphosphonate 1,2-diacylglycerol ethanolaminephosphotransferase
   Diacylglycerol + CMP-2-Aminoethylphosphonate → CMP + Diacylglyceryl-2-Aminoethylphosphonate  ( Bundle sheath mitochondria)
   Genes: LOC100285552

3. CTP ethanolamine-phosphate cytidylyltransferase
   CTP + 2-Aminoethylphosphonate → Diphosphate + CMP-2-Aminoethylphosphonate  ( Bundle sheath plastid)
   Genes: LOC103654297

4. CMP-2-aminoethylphosphonate 1,2-diacylglycerol ethanolaminephosphotransferase
   Diacylglycerol + CMP-2-Aminoethylphosphonate → CMP + Diacylglyceryl-2-Aminoethylphosphonate  ( Bundle sheath plastid)
   Genes: LOC100285552

5. CTP ethanolamine-phosphate cytidylyltransferase
   2-Aminoethylphosphonate + CTP → Diphosphate + CMP-2-Aminoethylphosphonate  ( Bundle Sheath Peroxisome)
   Genes: LOC103654297

6. CMP-2-aminoethylphosphonate 1,2-diacylglycerol ethanolaminephosphotransferase
   Diacylglycerol + CMP-2-Aminoethylphosphonate → CMP + Diacylglyceryl-2-Aminoethylphosphonate  ( Bundle Sheath Peroxisome)
   Genes: LOC100285552

7. CTP ethanolamine-phosphate cytidylyltransferase
   2-Aminoethylphosphonate + CTP → Diphosphate + CMP-2-Aminoethylphosphonate  ( Mesophyll mitochondria)
   Genes: LOC103654297

8. CMP-2-aminoethylphosphonate 1,2-diacylglycerol ethanolaminephosphotransferase
   Diacylglycerol + CMP-2-Aminoethylphosphonate → CMP + Diacylglyceryl-2-Aminoethylphosphonate  ( Mesophyll mitochondria)
   Genes: LOC100285552

9. CTP ethanolamine-phosphate cytidylyltransferase
   CTP + 2-Aminoethylphosphonate → Diphosphate + CMP-2-Aminoethylphosphonate  ( Mesophyll plastid)
   Genes: LOC103654297

10. CMP-2-aminoethylphosphonate 1,2-diacylglycerol ethanolaminephosphotransferase
   Diacylglycerol + CMP-2-Aminoethylphosphonate → CMP + Diacylglyceryl-2-Aminoethylphosphonate  ( Mesophyll plastid)
   Genes: LOC100285552

Genes: LOC103654297, LOC100285552